# Lysine biosynthesis - Saccharolobus islandicus M.16.4
KEGG pathway sid00300
Organism: Saccharolobus islandicus M.16.4 (Prokaryotes > Archaea > Thermoproteota > Saccharolobus)
Derived from the reference map by orthology, which does not show that the pathway is active here.
Class: Metabolism > Amino acid metabolism

Lysine biosynthesis, mediated by LysW, 2-aminoadipate => lysine (module M00031, complete in this genome)
(1) L-2-Aminoadipate => LysW-gamma-L-alpha-aminoadipate. L-2-Aminoadipate + alpha-Aminoadipate carrier protein LysW + ATP <=> LysW-gamma-L-alpha-aminoadipate + ADP + Orthophosphate (R09775, EC 6.3.2.43). Catalysed by [lysine-biosynthesis-protein LysW]---L-2-aminoadipate ligase: M164_1986.
(2) LysW-gamma-L-alpha-aminoadipate => LysW-gamma-L-alpha-aminoadipyl 6-phosphate. LysW-gamma-L-alpha-aminoadipate + ATP <=> LysW-gamma-L-alpha-aminoadipyl 6-phosphate + ADP (R09776, EC 2.7.2.17). Catalysed by [amino group carrier protein]-L-2-aminoadipate/L-glutamate 6-kinase: M164_1989.
(3) LysW-gamma-L-alpha-aminoadipyl 6-phosphate => LysW-gamma-L-alpha-aminoadipate 6-semialdehyde. LysW-gamma-L-alpha-aminoadipyl 6-phosphate + NADPH + H+ <=> LysW-gamma-L-alpha-aminoadipate 6-semialdehyde + NADP+ + Orthophosphate (R09777, EC 1.2.1.103). Catalysed by [amino group carrier protein]-6-phospho-L-2-aminoadipate/5-phospho-L-glutamate reductase: M164_1990.
(4) LysW-gamma-L-alpha-aminoadipate 6-semialdehyde => LysW-gamma-L-lysine. LysW-gamma-L-alpha-aminoadipate 6-semialdehyde + L-Glutamate <=> LysW-gamma-L-lysine + 2-Oxoglutarate (R09778, EC 2.6.1.118). Catalysed by [amino-group carrier protein]-gamma-(L-lysyl/L-ornithyl)-L-glutamate aminotransferase: M164_1985.
(5) LysW-gamma-L-lysine => L-Lysine. LysW-gamma-L-lysine + H2O <=> L-Lysine + alpha-Aminoadipate carrier protein LysW (R09779, EC 3.5.1.130). Catalysed by [amino group carrier protein]-lysine/ornithine hydrolase: M164_1984.

Further reactions
* 2-Oxoadipate <=> L-2-Aminoadipate. L-2-Aminoadipate + 2-Oxoglutarate <=> 2-Oxoadipate + L-Glutamate (R01939, EC 2.6.1.39). Catalysed by 2-aminoadipate transaminase: M164_2027.
* L-Aspartate => 4-Phospho-L-aspartate. ATP + L-Aspartate <=> ADP + 4-Phospho-L-aspartate (R00480, EC 2.7.2.4). Catalysed by aspartate kinase: M164_1323.
* 4-Phospho-L-aspartate => L-Aspartate 4-semialdehyde. L-Aspartate 4-semialdehyde + Orthophosphate + NADP+ <=> 4-Phospho-L-aspartate + NADPH + H+ (R02291, EC 1.2.1.11). Catalysed by aspartate-semialdehyde dehydrogenase: M164_1324.
* L-Aspartate 4-semialdehyde => (2S,4S)-4-Hydroxy-2,3,4,5-tetrahydrodipicolinate. L-Aspartate 4-semialdehyde + Pyruvate <=> (2S,4S)-4-Hydroxy-2,3,4,5-tetrahydrodipicolinate + H2O (R10147, EC 4.3.3.7). Catalysed by 4-hydroxy-tetrahydrodipicolinate synthase: M164_2293, M164_0084.
* N-Succinyl-LL-2,6-diaminoheptanedioate => LL-2,6-Diaminoheptanedioate. N-Succinyl-LL-2,6-diaminoheptanedioate + H2O <=> Succinate + LL-2,6-Diaminoheptanedioate (R02734, EC 3.5.1.18). Catalysed by succinyl-diaminopimelate desuccinylase: M164_1199, M164_0605.
* L-Homoserine <=> L-Aspartate 4-semialdehyde. L-Homoserine + NAD+ <=> L-Aspartate 4-semialdehyde + NADH + H+ (R01773, EC 1.1.1.3). Catalysed by homoserine dehydrogenase: M164_1476.
* L-Homoserine <=> L-Aspartate 4-semialdehyde. L-Homoserine + NADP+ <=> L-Aspartate 4-semialdehyde + NADPH + H+ (R01775, EC 1.1.1.3). Catalysed by homoserine dehydrogenase: M164_1476.

Other genes on the map
* M164_1987: conserved hypothetical protein [K05826]

Modules complete in this genome
* Lysine biosynthesis, mediated by LysW, 2-aminoadipate => lysine (M00031)
